Pathway: Lysine biosynthesis - Gluconobacter oxydans 621H
KEGG pathway gox00300
Organism: Gluconobacter oxydans 621H (Prokaryotes > Bacteria > Alphaproteobacteria > Gluconobacter)
Genes are placed on KEGG's reference pathway by orthology. The organism may not use every step.
Class: Metabolism > Amino acid metabolism

[Lysine biosynthesis, succinyl-DAP pathway, aspartate => lysine (module M00016, complete in this genome)]
(1) L-Aspartate => 4-Phospho-L-aspartate. ATP + L-Aspartate <=> ADP + 4-Phospho-L-aspartate (R00480, EC 2.7.2.4). Catalysed by aspartate kinase: GOX0037.
(2) 4-Phospho-L-aspartate => L-Aspartate 4-semialdehyde. L-Aspartate 4-semialdehyde + Orthophosphate + NADP+ <=> 4-Phospho-L-aspartate + NADPH + H+ (R02291, EC 1.2.1.11). Catalysed by aspartate-semialdehyde dehydrogenase: GOX0878.
(3) L-Aspartate 4-semialdehyde => (2S,4S)-4-Hydroxy-2,3,4,5-tetrahydrodipicolinate. L-Aspartate 4-semialdehyde + Pyruvate <=> (2S,4S)-4-Hydroxy-2,3,4,5-tetrahydrodipicolinate + H2O (R10147, EC 4.3.3.7). Catalysed by 4-hydroxy-tetrahydrodipicolinate synthase: GOX0061.
(4) (2S,4S)-4-Hydroxy-2,3,4,5-tetrahydrodipicolinate => 2,3,4,5-Tetrahydrodipicolinate. 2,3,4,5-Tetrahydrodipicolinate + NAD+ + H2O <=> (2S,4S)-4-Hydroxy-2,3,4,5-tetrahydrodipicolinate + NADH + H+ (R04198, EC 1.17.1.8). Catalysed by 4-hydroxy-tetrahydrodipicolinate reductase: GOX0864. Alternatively: 2,3,4,5-Tetrahydrodipicolinate + NADP+ + H2O <=> (2S,4S)-4-Hydroxy-2,3,4,5-tetrahydrodipicolinate + NADPH + H+ (R04199, EC 1.17.1.8). Catalysed by 4-hydroxy-tetrahydrodipicolinate reductase: GOX0864.
(5) 2,3,4,5-Tetrahydrodipicolinate => N-Succinyl-2-L-amino-6-oxoheptanedioate. Succinyl-CoA + 2,3,4,5-Tetrahydrodipicolinate + H2O <=> CoA + N-Succinyl-2-L-amino-6-oxoheptanedioate (R04365, EC 2.3.1.117). Catalysed by 2,3,4,5-tetrahydropyridine-2,6-dicarboxylate N-succinyltransferase: GOX1831.
(6) N-Succinyl-2-L-amino-6-oxoheptanedioate <=> N-Succinyl-LL-2,6-diaminoheptanedioate. N-Succinyl-LL-2,6-diaminoheptanedioate + 2-Oxoglutarate <=> N-Succinyl-2-L-amino-6-oxoheptanedioate + L-Glutamate (R04475, EC 2.6.1.17). Catalysed by acetylornithine/N-succinyldiaminopimelate aminotransferase: GOX1237; N-succinyldiaminopimelate aminotransferase: GOX1103.
(7) N-Succinyl-LL-2,6-diaminoheptanedioate => LL-2,6-Diaminoheptanedioate. N-Succinyl-LL-2,6-diaminoheptanedioate + H2O <=> Succinate + LL-2,6-Diaminoheptanedioate (R02734, EC 3.5.1.18). Catalysed by succinyl-diaminopimelate desuccinylase: GOX1832.
(8) LL-2,6-Diaminoheptanedioate <=> meso-2,6-Diaminoheptanedioate (R02735, EC 5.1.1.7). Catalysed by diaminopimelate epimerase: GOX1453.
(9) meso-2,6-Diaminoheptanedioate => L-Lysine. meso-2,6-Diaminoheptanedioate <=> L-Lysine + CO2 (R00451, EC 4.1.1.20). Catalysed by diaminopimelate decarboxylase: GOX1944.

[Further reactions]
  meso-2,6-Diaminoheptanedioate => UDP-N-acetylmuramoyl-L-alanyl-gamma-D-glutamyl-meso-2,6-diaminopimelate. ATP + UDP-N-acetylmuramoyl-L-alanyl-D-glutamate + meso-2,6-Diaminoheptanedioate <=> ADP + Orthophosphate + UDP-N-acetylmuramoyl-L-alanyl-gamma-D-glutamyl-meso-2,6-diaminopimelate (R02788, EC 6.3.2.13). Catalysed by UDP-N-acetylmuramoyl-L-alanyl-D-glutamate--2,6-diaminopimelate ligase: GOX0153.
  UDP-N-acetylmuramoyl-L-alanyl-gamma-D-glutamyl-meso-2,6-diaminopimelate => UDP-N-acetylmuramoyl-L-alanyl-D-glutamyl-6-carboxy-L-lysyl-D-alanyl-D-alanine. ATP + UDP-N-acetylmuramoyl-L-alanyl-gamma-D-glutamyl-meso-2,6-diaminopimelate + D-Alanyl-D-alanine <=> ADP + Orthophosphate + UDP-N-acetylmuramoyl-L-alanyl-D-glutamyl-6-carboxy-L-lysyl-D-alanyl-D-alanine (R04617, EC 6.3.2.10). Catalysed by UDP-N-acetylmuramoyl-tripeptide--D-alanyl-D-alanine ligase: GOX0154.
  L-Homoserine <=> L-Aspartate 4-semialdehyde. L-Homoserine + NAD+ <=> L-Aspartate 4-semialdehyde + NADH + H+ (R01773, EC 1.1.1.3). Catalysed by homoserine dehydrogenase: GOX1517.
  L-Homoserine <=> L-Aspartate 4-semialdehyde. L-Homoserine + NADP+ <=> L-Aspartate 4-semialdehyde + NADPH + H+ (R01775, EC 1.1.1.3). Catalysed by homoserine dehydrogenase: GOX1517.

[Modules complete in this genome]
  Lysine biosynthesis, succinyl-DAP pathway, aspartate => lysine (M00016)
